Fatty acid elongation in Brumicola nitratireducens FR1064
Subsystem of KBase model GCF_000226565.1, a genome-scale metabolic model of Brumicola nitratireducens FR1064. It holds 18 reactions and 15 genes.
The model file names no subsystems; reactions are grouped by the subsystem or pathway that their identifiers have in BiGG, VMH, KEGG or MetaCyc, so a group may be only a fragment of its pathway.

- NAD + (S)-3-Hydroxyhexadecanoyl-CoA <-> NADH + H+ + 3-Oxopalmitoyl-CoA in the cytosol. (S)-3-Hydroxyhexadecanoyl-CoA:NAD+ oxidoreductase (EC 1.1.1.211, 1.1.1.35), encoded by GNIT_RS00545 and GNIT_RS13930 and GNIT_RS07425 and GNIT_RS09870 and GNIT_RS05720.
- Acetyl-CoA + Myristoyl-CoA <-> CoA + 3-Oxopalmitoyl-CoA in the cytosol. myristoyl-CoA:acetylCoA C-myristoyltransferase (EC 2.3.1.155, 2.3.1.16), encoded by GNIT_RS08085 or (GNIT_RS05715 and GNIT_RS01095 and GNIT_RS13935 and GNIT_RS15040).
- Acetyl-CoA + Hexanoyl-CoA <-> CoA + 3-Oxooctanoyl-CoA in the cytosol. Hexanoyl-CoA:acetyl-CoA C-acyltransferase (EC 2.3.1.16), encoded by GNIT_RS08085 or (GNIT_RS13935 and GNIT_RS15040 and GNIT_RS01095 and GNIT_RS05715).
- NAD + (S)-Hydroxyoctanoyl-CoA <-> NADH + H+ + 3-Oxooctanoyl-CoA in the cytosol. (S)-Hydroxyoctanoyl-CoA:NAD+ oxidoreductase (EC 1.1.1.211, 1.1.1.35), encoded by GNIT_RS00545 and GNIT_RS13930 and GNIT_RS07425 and GNIT_RS09870 and GNIT_RS05720.
- (S)-Hydroxydecanoyl-CoA <-> H2O + (2E)-Decenoyl-CoA in the cytosol. (S)-Hydroxydecanoyl-CoA hydro-lyase (EC 4.2.1.17, 4.2.1.74), encoded by GNIT_RS00545 and GNIT_RS07425 and GNIT_RS09085 and GNIT_RS13930 and GNIT_RS10375 and GNIT_RS00495 and GNIT_RS02705 and GNIT_RS05720.
- (S)-3-Hydroxydodecanoyl-CoA <-> H2O + (2E)-Dodecenoyl-CoA in the cytosol. (S)-3-Hydroxydodecanoyl-CoA hydro-lyase (EC 4.2.1.17, 4.2.1.74), encoded by GNIT_RS00545 and GNIT_RS07425 and GNIT_RS13930 and GNIT_RS09085 and GNIT_RS10375 and GNIT_RS00495 and GNIT_RS02705 and GNIT_RS05720.
- NAD + (S)-3-Hydroxytetradecanoyl-CoA <-> NADH + H+ + 3-Oxotetradecanoyl-CoA in the cytosol. (S)-3-Hydroxytetradecanoyl-CoA:NAD+ oxidoreductase (EC 1.1.1.211, 1.1.1.35), encoded by GNIT_RS00545 and GNIT_RS13930 and GNIT_RS07425 and GNIT_RS09870 and GNIT_RS05720.
- Acetyl-CoA + Lauroyl-CoA <-> CoA + 3-Oxotetradecanoyl-CoA in the cytosol. Lauroyl-CoA:acetyl-CoA C-acyltransferase (EC 2.3.1.16), encoded by GNIT_RS08085 or (GNIT_RS15040 and GNIT_RS01095 and GNIT_RS13935 and GNIT_RS05715).
- (S)-3-Hydroxyhexadecanoyl-CoA <-> H2O + (2E)-Hexadecenoyl-CoA in the cytosol. (S)-3-Hydroxyhexadecanoyl-CoA hydro-lyase (EC 4.2.1.17, 4.2.1.74), encoded by GNIT_RS00545 and GNIT_RS07425 and GNIT_RS09085 and GNIT_RS13930 and GNIT_RS10375 and GNIT_RS00495 and GNIT_RS02705 and GNIT_RS05720.
- NAD + (S)-Hydroxydecanoyl-CoA <-> NADH + H+ + 3-Oxodecanoyl-CoA in the cytosol. (S)-Hydroxydecanoyl-CoA:NAD+ oxidoreductase (EC 1.1.1.211, 1.1.1.35), encoded by GNIT_RS00545 and GNIT_RS13930 and GNIT_RS07425 and GNIT_RS09870 and GNIT_RS05720.
- Acetyl-CoA + Octanoyl-CoA <-> CoA + 3-Oxodecanoyl-CoA in the cytosol. Octanoyl-CoA:acetyl-CoA C-acyltransferase (EC 2.3.1.16), encoded by GNIT_RS08085 or (GNIT_RS15040 and GNIT_RS01095 and GNIT_RS13935 and GNIT_RS05715).
- (S)-Hydroxyoctanoyl-CoA <-> H2O + (2E)-Octenoyl-CoA in the cytosol. (S)-Hydroxyoctanoyl-CoA hydro-lyase (EC 4.2.1.17, 4.2.1.74), encoded by GNIT_RS00545 and GNIT_RS13930 and GNIT_RS09085 and GNIT_RS07425 and GNIT_RS10375 and GNIT_RS00495 and GNIT_RS02705 and GNIT_RS05720.
- Acetyl-CoA + Decanoyl-CoA <-> CoA + 3-Oxododecanoyl-CoA in the cytosol. Decanoyl-CoA:acetyl-CoA C-acyltransferase (EC 2.3.1.16), encoded by GNIT_RS08085 or (GNIT_RS13935 and GNIT_RS15040 and GNIT_RS01095 and GNIT_RS05715).
- NAD + (S)-3-Hydroxydodecanoyl-CoA <-> NADH + H+ + 3-Oxododecanoyl-CoA in the cytosol. (S)-3-Hydroxydodecanoyl-CoA:NAD+ oxidoreductase (EC 1.1.1.211, 1.1.1.35), encoded by GNIT_RS00545 and GNIT_RS13930 and GNIT_RS07425 and GNIT_RS09870 and GNIT_RS05720.
- NAD + (S)-Hydroxyhexanoyl-CoA <-> NADH + H+ + 3-Oxohexanoyl-CoA in the cytosol. (S)-Hydroxyhexanoyl-CoA:NAD+ oxidoreductase (EC 1.1.1.211, 1.1.1.35), encoded by GNIT_RS00545 and GNIT_RS13930 and GNIT_RS07425 and GNIT_RS09870 and GNIT_RS05720.
- Acetyl-CoA + Butyryl-CoA <-> CoA + 3-Oxohexanoyl-CoA in the cytosol. butanoyl-CoA:acetyl-CoA C-butanoyltransferase (EC 2.3.1.16, 2.3.1.9), encoded by GNIT_RS08085 or (GNIT_RS15040 and GNIT_RS01095 and GNIT_RS13935 and GNIT_RS05715) or (GNIT_RS15040 and GNIT_RS00540 and GNIT_RS13935 and GNIT_RS05715 and GNIT_RS01095).
- (S)-3-Hydroxytetradecanoyl-CoA <-> H2O + (2E)-Tetradecenoyl-CoA in the cytosol. (S)-3-Hydroxytetradecanoyl-CoA hydro-lyase (EC 4.2.1.17, 4.2.1.74), encoded by GNIT_RS00545 and GNIT_RS13930 and GNIT_RS09085 and GNIT_RS07425 and GNIT_RS10375 and GNIT_RS00495 and GNIT_RS02705 and GNIT_RS05720.
- (S)-Hydroxyhexanoyl-CoA -> H2O + (2E)-Hexenoyl-CoA in the cytosol. (S)-Hydroxyhexanoyl-CoA hydro-lyase (EC 4.2.1.-, 4.2.1.17, 4.2.1.74), no gene assigned.